modelSCE_Glucoseoxidase (edkerk/pcSecYeastSpecies): Transport (part 29 of 47)
Organism: Saccharomyces cerevisiae S288C
9745 reactions and 290 genes.
The model file names no subsystems; reactions are grouped by the subsystem or pathway that their identifiers have in BiGG, VMH, KEGG or MetaCyc, so a group may be only a fragment of its pathway.

6287. YLL028W mature LDSV Arf1p Sec3p Sec5p Sec6p Sec8p Sec10p Sec15p Exo70p Exo84p Sec4p Chc1p Clc1p (YLL028W_LDSV_sec_Arf1p_Sec3p_Sec5p_Sec6p_Sec8p_Sec10p_Sec15p_Exo70p_Exo84p_Sec4p_Chc1p_Clc1p_complex)
   H2O [cytoplasm] + GTP [cytoplasm] + YLL028W_mature [Golgi] -> H+ [cytoplasm] + phosphate [cytoplasm] + GDP [cytoplasm] + YLL028W_folding [cell envelope]

6288. r_1251_1_fwd_complex_formation
   YLL028W_folding [cell envelope] -> r_1251_1_fwd_complex [cytoplasm]

6289. r_1251_1_rvs_complex_formation
   YLL028W_folding [cell envelope] -> r_1251_1_rvs_complex [cytoplasm]

6290. r_1252_1_fwd_complex_formation
   YLL028W_folding [cell envelope] -> r_1252_1_fwd_complex [cytoplasm]

6291. r_1252_1_rvs_complex_formation
   YLL028W_folding [cell envelope] -> r_1252_1_rvs_complex [cytoplasm]

6292. r_1260_4_fwd_complex_formation
   YLL028W_folding [cell envelope] -> r_1260_4_fwd_complex [cytoplasm]

6293. r_1260_4_rvs_complex_formation
   YLL028W_folding [cell envelope] -> r_1260_4_rvs_complex [cytoplasm]

6294. r_1261_1_fwd_complex_formation
   YLL028W_folding [cell envelope] -> r_1261_1_fwd_complex [cytoplasm]

6295. r_1261_1_rvs_complex_formation
   YLL028W_folding [cell envelope] -> r_1261_1_rvs_complex [cytoplasm]

6296. r_1262_2_fwd_complex_formation
   YLL028W_folding [cell envelope] -> r_1262_2_fwd_complex [cytoplasm]

6297. r_1262_2_rvs_complex_formation
   YLL028W_folding [cell envelope] -> r_1262_2_rvs_complex [cytoplasm]

6298. r_1263_2_fwd_complex_formation
   YLL028W_folding [cell envelope] -> r_1263_2_fwd_complex [cytoplasm]

6299. r_1263_2_rvs_complex_formation
   YLL028W_folding [cell envelope] -> r_1263_2_rvs_complex [cytoplasm]

6300. YLL031C_Post_translation_PSTB_sec_Get1_Get2_complex
   YLL031C_translocate_2 [cytoplasm] -> YLL031C [endoplasmic reticulum]

6301. YLL031C_GPI_removes the acyl chain from the inositol_Bst1p (YLL031C_GPIRII_sec_Bst1p_complex)
   YLL031C_GPI_G1 [endoplasmic reticulum] -> palmitate [endoplasmic reticulum membrane] + YLL031C_GPI_G2 [endoplasmic reticulum]

6302. YLL031C GPI G6 M9 ERADM sec Sbh1p Sss1p Ssh1p Cdc48p Ubx2p Ufd1p Npl4p complex (YLL031C_ERADM_sec_Sbh1p_Sss1p_Ssh1p_Cdc48p_Ubx2p_Ufd1p_Npl4p_complex)
   8 Ubiquitin_for_Transfer [cytoplasm] + YLL031C_GPI_G6_M9_misf_G5 [endoplasmic reticulum] -> 8 Ubiquitin [cytoplasm] + YLL031C_GPI_G6_M9_misf_G6 [cytoplasm]

6303. YLL031C GPI G6 M9 ERAD sec Dsk2p Rad23p Png1p Uba1p complex (YLL031C_ERAD7A_sec_Dsk2p_Rad23p_Png1p_Uba1p_complex)
   YLL031C_GPI_G6_M9_misf_G6 [cytoplasm] -> 20 N-acetyl-alpha-D-glucosamine 1-phosphate [cytoplasm] + 70 D-mannose [endoplasmic reticulum] + YLL031C_misfolding [cytoplasm]

6304. YLL031C_GPI_G6_M8_COPII_GPI_ERGLB_Sec13p_Sec31p_Sec16p_Sed4p_Sec5p_Sec17p COPII formation (YLL031C_COPII_ERGL_sec_Sec13p_Sec31p_Sec16p_Sed4p_Sec5p_Sec17p_complex)
   YLL031C_GPI_G6_M8_GPI_G1_COP [endoplasmic reticulum] -> YLL031C_GPI_G6_M8_GPI_G2_COP [cytoplasm]

6305. YLL031C_GPI_G6_M8_COPII_GPI_ERGLB_Ypt1p_Uso1p_bug1p_Bet3p_Bet5p_Trs20p_Trs23p_Trs31p_Trs33p COPII fusion (YLL031C_COPII_ERGL_sec_Ypt1p_Uso1p_bug1p_Bet3p_Bet5p_Trs20p_Trs23p_Trs31p_Trs33p_complex)
   H2O [cytoplasm] + GTP [cytoplasm] + YLL031C_GPI_G6_M8_GPI_G2_COP [cytoplasm] -> H+ [cytoplasm] + phosphate [cytoplasm] + GDP [cytoplasm] + YLL031C_GPI_G6_M8 [Golgi]

6306. YLL031C GPI G6 M8 GNG G4 mature GLER COPI formation Arf1p Gea1p Gea2p Rer1p Erd2p Cop1p Sec26p Sec27p Sec21p Ret2p Sec28p Ret3p (YLL031C_GLER_COPI_formation_sec_Arf1p_Gea1p_Gea2p_Rer1p_Erd2p_Cop1p_Sec26p_Sec27p_Sec21p_Ret2p_Sec28p_Ret3p_complex)
   2 H2O [cytoplasm] + 2 GTP [cytoplasm] + YLL031C_GPI_G6_M8_GNG_G4_mature [Golgi] -> 2 H+ [cytoplasm] + 2 phosphate [cytoplasm] + 2 GDP [cytoplasm] + YLL031C_GPI_G6_M8_GNG_G4_mature_COPI_G1 [cytoplasm]

6307. YLL031C GPI G6 M8 GNG G4 mature GLER COPI uncoating and fission Rer1p Ret2p Cop1p Sec27p Sec21p Bet1p (YLL031C_GLER_COPI_uncoating_and_fission_sec_Rer1p_Ret2p_Cop1p_Sec27p_Sec21p_Bet1p_complex)
   YLL031C_GPI_G6_M8_GNG_G4_mature_COPI_G1 [cytoplasm] -> YLL031C_mature [endoplasmic reticulum]

6308. YLL031C_GPI_G6_M8_GNG_G4_mature_GLER3_final demand (YLL031C_GLER3_Final_demand)
   YLL031C_mature [endoplasmic reticulum] -> YLL031C_folding [endoplasmic reticulum membrane]

6309. r_0523_2_fwd_complex_formation
   YLL031C_folding [endoplasmic reticulum membrane] -> r_0523_2_fwd_complex [cytoplasm]

6310. r_0523_2_rvs_complex_formation
   YLL031C_folding [endoplasmic reticulum membrane] -> r_0523_2_rvs_complex [cytoplasm]

6311. r_4709_1_complex_formation
   YLL031C_folding [endoplasmic reticulum membrane] -> r_4709_1_complex [cytoplasm]

6312. Importing YLL041C into m (YLL041C_importing_m)
   YLL041C_peptide [cytoplasm] -> YLL041C_peptide [mitochondrion]

6313. export YLL041C subunit from m (YLL041C_subunit_export_m)
   YLL041C_subunit [mitochondrion] -> YLL041C_subunit [cytoplasm]

6314. YLL043W_Post_translation_PSTA_sec_BIP_NEFS_complex
   17 H2O [cytoplasm] + 17 ATP [cytoplasm] + YLL043W_translocate_3 [cytoplasm] -> 17 H+ [cytoplasm] + 17 phosphate [cytoplasm] + 17 ADP [cytoplasm] + YLL043W [endoplasmic reticulum]

6315. YLL043W_Survaliancecplx formation of misfoled protein_Yos9p_Hrd1p_Hrd3p (YLL043W_ERADL_sec_Sbh1p_Sss1p_Ssh1p_Cdc48p_Ubx2p_Ufd1p_Npl4p_complex)
   8 Ubiquitin_for_Transfer [cytoplasm] + YLL043W_misf_G5 [endoplasmic reticulum] -> 8 Ubiquitin [cytoplasm] + YLL043W_misf_G6 [cytoplasm]

6316. YLL043W_COPII_common_ERGLA_Sec12p_Sar1p_Sec23p_Sec24p_Erv29p COPII formation (YLL043W_COPII_ERGL_sec_Sec13p_Sec31p_Sec16p_Sed4p_Sec5p_Sec17p_complex)
   YLL043W_COP_coated [endoplasmic reticulum] -> YLL043W_COP_coated [cytoplasm]

6317. YLL043W_COPII_common_ERGLA_Ypt1p_Uso1p_bug1p_Bet3p_Bet5p_Trs20p_Trs23p_Trs31p_Trs33p COPII fusion (YLL043W_COPII_ERGL_sec_Ypt1p_Uso1p_bug1p_Bet3p_Bet5p_Trs20p_Trs23p_Trs31p_Trs33p_complex)
   H2O [cytoplasm] + GTP [cytoplasm] + YLL043W_COP_coated [cytoplasm] -> H+ [cytoplasm] + phosphate [cytoplasm] + GDP [cytoplasm] + YLL043W [Golgi]

6318. YLL043W mature LDSV Arf1p Sec3p Sec5p Sec6p Sec8p Sec10p Sec15p Exo70p Exo84p Sec4p Chc1p Clc1p (YLL043W_LDSV_sec_Arf1p_Sec3p_Sec5p_Sec6p_Sec8p_Sec10p_Sec15p_Exo70p_Exo84p_Sec4p_Chc1p_Clc1p_complex)
   H2O [cytoplasm] + GTP [cytoplasm] + YLL043W_mature [Golgi] -> H+ [cytoplasm] + phosphate [cytoplasm] + GDP [cytoplasm] + YLL043W_folding [cell envelope]

6319. r_1172_2_complex_formation
   YLL043W_folding [cell envelope] -> r_1172_2_complex [cytoplasm]

6320. r_2105_2_fwd_complex_formation
   YLL043W_folding [cell envelope] -> r_2105_2_fwd_complex [cytoplasm]

6321. r_2105_2_rvs_complex_formation
   YLL043W_folding [cell envelope] -> r_2105_2_rvs_complex [cytoplasm]

6322. YLL048C_Post_translation_PSTA_sec_BIP_NEFS_complex
   42 H2O [cytoplasm] + 42 ATP [cytoplasm] + YLL048C_translocate_3 [cytoplasm] -> 42 H+ [cytoplasm] + 42 phosphate [cytoplasm] + 42 ADP [cytoplasm] + YLL048C [endoplasmic reticulum]

6323. YLL048C_M9_Survaliancecplx formation of misfoled protein_Yos9p_Hrd1p_Hrd3p (YLL048C_ERADL_sec_Sbh1p_Sss1p_Ssh1p_Cdc48p_Ubx2p_Ufd1p_Npl4p_complex)
   8 Ubiquitin_for_Transfer [cytoplasm] + YLL048C_M9_misf_G5 [endoplasmic reticulum] -> 8 Ubiquitin [cytoplasm] + YLL048C_M9_misf_G6 [cytoplasm]

6324. YLL048C M9 ERAD sec Dsk2p Rad23p Png1p Uba1p complex (YLL048C_ERAD7A_sec_Dsk2p_Rad23p_Png1p_Uba1p_complex)
   YLL048C_M9_misf_G6 [cytoplasm] -> 4 N-acetyl-alpha-D-glucosamine 1-phosphate [cytoplasm] + 14 D-mannose [endoplasmic reticulum] + YLL048C_misfolding [cytoplasm]

6325. YLL048C_M8_COPII_common_ERGLA_Sec12p_Sar1p_Sec23p_Sec24p_Erv29p COPII formation (YLL048C_COPII_ERGL_sec_Sec13p_Sec31p_Sec16p_Sed4p_Sec5p_Sec17p_complex)
   YLL048C_M8_COP_coated [endoplasmic reticulum] -> YLL048C_M8_COP_coated [cytoplasm]

6326. YLL048C_M8_COPII_common_ERGLA_Ypt1p_Uso1p_bug1p_Bet3p_Bet5p_Trs20p_Trs23p_Trs31p_Trs33p COPII fusion (YLL048C_COPII_ERGL_sec_Ypt1p_Uso1p_bug1p_Bet3p_Bet5p_Trs20p_Trs23p_Trs31p_Trs33p_complex)
   H2O [cytoplasm] + GTP [cytoplasm] + YLL048C_M8_COP_coated [cytoplasm] -> H+ [cytoplasm] + phosphate [cytoplasm] + GDP [cytoplasm] + YLL048C_M8 [Golgi]

6327. YLL048C M8 GNG G4 mature CPYI Gga1p Gga2p Arf1p Apl4p Apl2p Apm1p Aps1p Chc1p Clc1p Pep12p Vps45p Vps5p Swa2p (YLL048C_CPYI_sec_Gga1p_Gga2p_Arf1p_Apl4p_Apl2p_Apm1p_Aps1p_Chc1p_Clc1p_Pep12p_Vps45p_Vps5p_Swa2p_complex)
   4 H2O [cytoplasm] + 4 GTP [cytoplasm] + YLL048C_M8_GNG_G4_mature [Golgi] -> 4 H+ [cytoplasm] + 4 phosphate [cytoplasm] + 4 GDP [cytoplasm] + YLL048C_M8_GNG_G4_mature_CPY_G1 [vacuole]

6328. YLL048C M8 GNG G4 mature CPYII Vps4p Vps27p Apl6p Aps3p Apm3p Apl5p Vam3p (YLL048C_CPYII_sec_Vps4p_Vps27p_Apl6p_Aps3p_Apm3p_Apl5p_Vam3p_complex)
   H2O [cytoplasm] + ATP [cytoplasm] + YLL048C_M8_GNG_G4_mature_CPY_G1 [vacuole] -> H+ [cytoplasm] + phosphate [cytoplasm] + ADP [cytoplasm] + YLL048C_folding [vacuole]

6329. r_1028_complex_formation
   YLL048C_folding [vacuole] -> r_1028_complex [cytoplasm]

6330. YLL051C Signal peptidase (YLL051C_co_translation_TC_sec_SPC_complex)
   H2O [cytoplasm] + YLL051C_translocate_3 [cytoplasm] -> YLL051C [endoplasmic reticulum] + YLL051C_sp [endoplasmic reticulum]

6331. YLL051C_export sp to cytosol (YLL051C_export_sp_to_c)
   YLL051C_sp [endoplasmic reticulum] -> YLL051C_sp [cytoplasm]

6332. YLL051C_M9_Survaliancecplx formation of misfoled protein_Yos9p_Hrd1p_Hrd3p (YLL051C_ERADL_sec_Sbh1p_Sss1p_Ssh1p_Cdc48p_Ubx2p_Ufd1p_Npl4p_complex)
   8 Ubiquitin_for_Transfer [cytoplasm] + YLL051C_M9_misf_G5 [endoplasmic reticulum] -> 8 Ubiquitin [cytoplasm] + YLL051C_M9_misf_G6 [cytoplasm]

6333. YLL051C M9 ERAD sec Dsk2p Rad23p Png1p Uba1p complex (YLL051C_ERAD7A_sec_Dsk2p_Rad23p_Png1p_Uba1p_complex)
   YLL051C_M9_misf_G6 [cytoplasm] -> 6 N-acetyl-alpha-D-glucosamine 1-phosphate [cytoplasm] + 21 D-mannose [endoplasmic reticulum] + YLL051C_misfolding [cytoplasm]

6334. YLL051C_M8_COPII_common_ERGLA_Sec12p_Sar1p_Sec23p_Sec24p_Erv29p COPII formation (YLL051C_COPII_ERGL_sec_Sec13p_Sec31p_Sec16p_Sed4p_Sec5p_Sec17p_complex)
   YLL051C_M8_COP_coated [endoplasmic reticulum] -> YLL051C_M8_COP_coated [cytoplasm]

6335. YLL051C_M8_COPII_common_ERGLA_Ypt1p_Uso1p_bug1p_Bet3p_Bet5p_Trs20p_Trs23p_Trs31p_Trs33p COPII fusion (YLL051C_COPII_ERGL_sec_Ypt1p_Uso1p_bug1p_Bet3p_Bet5p_Trs20p_Trs23p_Trs31p_Trs33p_complex)
   H2O [cytoplasm] + GTP [cytoplasm] + YLL051C_M8_COP_coated [cytoplasm] -> H+ [cytoplasm] + phosphate [cytoplasm] + GDP [cytoplasm] + YLL051C_M8 [Golgi]

6336. YLL051C M8 GNG G4 mature LDSV Arf1p Sec3p Sec5p Sec6p Sec8p Sec10p Sec15p Exo70p Exo84p Sec4p Chc1p Clc1p (YLL051C_LDSV_sec_Arf1p_Sec3p_Sec5p_Sec6p_Sec8p_Sec10p_Sec15p_Exo70p_Exo84p_Sec4p_Chc1p_Clc1p_complex)
   H2O [cytoplasm] + GTP [cytoplasm] + YLL051C_M8_GNG_G4_mature [Golgi] -> H+ [cytoplasm] + phosphate [cytoplasm] + GDP [cytoplasm] + YLL051C_folding [cell envelope]

6337. r_4276_fwd_complex_formation
   YLL051C_folding [cell envelope] -> r_4276_fwd_complex [cytoplasm]

6338. r_4276_rvs_complex_formation
   YLL051C_folding [cell envelope] -> r_4276_rvs_complex [cytoplasm]

6339. YLL052C_Post_translation_PSTA_sec_BIP_NEFS_complex
   4 H2O [cytoplasm] + 4 ATP [cytoplasm] + YLL052C_translocate_3 [cytoplasm] -> 4 H+ [cytoplasm] + 4 phosphate [cytoplasm] + 4 ADP [cytoplasm] + YLL052C [endoplasmic reticulum]

6340. YLL052C_ERADM_sec_Sbh1p_Sss1p_Ssh1p_Cdc48p_Ubx2p_Ufd1p_Npl4p_complex
   8 Ubiquitin_for_Transfer [cytoplasm] + YLL052C_misf_G5 [endoplasmic reticulum] -> 8 Ubiquitin [cytoplasm] + YLL052C_misf_G6 [cytoplasm]

6341. YLL052C_COPII_common_ERGLA_Sec12p_Sar1p_Sec23p_Sec24p_Erv29p COPII formation (YLL052C_COPII_ERGL_sec_Sec13p_Sec31p_Sec16p_Sed4p_Sec5p_Sec17p_complex)
   YLL052C_COP_coated [endoplasmic reticulum] -> YLL052C_COP_coated [cytoplasm]

6342. YLL052C_COPII_common_ERGLA_Ypt1p_Uso1p_bug1p_Bet3p_Bet5p_Trs20p_Trs23p_Trs31p_Trs33p COPII fusion (YLL052C_COPII_ERGL_sec_Ypt1p_Uso1p_bug1p_Bet3p_Bet5p_Trs20p_Trs23p_Trs31p_Trs33p_complex)
   H2O [cytoplasm] + GTP [cytoplasm] + YLL052C_COP_coated [cytoplasm] -> H+ [cytoplasm] + phosphate [cytoplasm] + GDP [cytoplasm] + YLL052C [Golgi]

6343. YLL052C mature GLER COPI formation Arf1p Gea1p Gea2p Rer1p Erd2p Cop1p Sec26p Sec27p Sec21p Ret2p Sec28p Ret3p (YLL052C_GLER_COPI_formation_sec_Arf1p_Gea1p_Gea2p_Rer1p_Erd2p_Cop1p_Sec26p_Sec27p_Sec21p_Ret2p_Sec28p_Ret3p_complex)
   2 H2O [cytoplasm] + 2 GTP [cytoplasm] + YLL052C_mature [Golgi] -> 2 H+ [cytoplasm] + 2 phosphate [cytoplasm] + 2 GDP [cytoplasm] + YLL052C_mature_COPI_G1 [cytoplasm]

6344. YLL052C mature GLER COPI uncoating and fission Rer1p Ret2p Cop1p Sec27p Sec21p Bet1p (YLL052C_GLER_COPI_uncoating_and_fission_sec_Rer1p_Ret2p_Cop1p_Sec27p_Sec21p_Bet1p_complex)
   YLL052C_mature_COPI_G1 [cytoplasm] -> YLL052C_mature [endoplasmic reticulum]

6345. YLL052C_mature_GLER3_final demand (YLL052C_GLER3_Final_demand)
   YLL052C_mature [endoplasmic reticulum] -> YLL052C_folding [endoplasmic reticulum membrane]

6346. r_1277_1_fwd_complex_formation
   YLL052C_folding [endoplasmic reticulum membrane] -> r_1277_1_fwd_complex [cytoplasm]

6347. r_1277_1_rvs_complex_formation
   YLL052C_folding [endoplasmic reticulum membrane] -> r_1277_1_rvs_complex [cytoplasm]

6348. r_2094_1_fwd_complex_formation
   YLL052C_folding [endoplasmic reticulum membrane] -> r_2094_1_fwd_complex [cytoplasm]

6349. r_2094_1_rvs_complex_formation
   YLL052C_folding [endoplasmic reticulum membrane] -> r_2094_1_rvs_complex [cytoplasm]

6350. r_3526_1_fwd_complex_formation
   YLL052C_folding [endoplasmic reticulum membrane] -> r_3526_1_fwd_complex [cytoplasm]

6351. r_3526_1_rvs_complex_formation
   YLL052C_folding [endoplasmic reticulum membrane] -> r_3526_1_rvs_complex [cytoplasm]

6352. r_3604_1_fwd_complex_formation
   YLL052C_folding [endoplasmic reticulum membrane] -> r_3604_1_fwd_complex [cytoplasm]

6353. r_3604_1_rvs_complex_formation
   YLL052C_folding [endoplasmic reticulum membrane] -> r_3604_1_rvs_complex [cytoplasm]

6354. YLL053C Signal peptidase (YLL053C_co_translation_TC_sec_SPC_complex)
   H2O [cytoplasm] + YLL053C_translocate_3 [cytoplasm] -> YLL053C [endoplasmic reticulum] + YLL053C_sp [endoplasmic reticulum]

6355. YLL053C_export sp to cytosol (YLL053C_export_sp_to_c)
   YLL053C_sp [endoplasmic reticulum] -> YLL053C_sp [cytoplasm]

6356. YLL053C_Survaliancecplx formation of misfoled protein_Yos9p_Hrd1p_Hrd3p (YLL053C_ERADL_sec_Sbh1p_Sss1p_Ssh1p_Cdc48p_Ubx2p_Ufd1p_Npl4p_complex)
   8 Ubiquitin_for_Transfer [cytoplasm] + YLL053C_misf_G5 [endoplasmic reticulum] -> 8 Ubiquitin [cytoplasm] + YLL053C_misf_G6 [cytoplasm]

6357. YLL053C_COPII_common_ERGLA_Sec12p_Sar1p_Sec23p_Sec24p_Erv29p COPII formation (YLL053C_COPII_ERGL_sec_Sec13p_Sec31p_Sec16p_Sed4p_Sec5p_Sec17p_complex)
   YLL053C_COP_coated [endoplasmic reticulum] -> YLL053C_COP_coated [cytoplasm]

6358. YLL053C_COPII_common_ERGLA_Ypt1p_Uso1p_bug1p_Bet3p_Bet5p_Trs20p_Trs23p_Trs31p_Trs33p COPII fusion (YLL053C_COPII_ERGL_sec_Ypt1p_Uso1p_bug1p_Bet3p_Bet5p_Trs20p_Trs23p_Trs31p_Trs33p_complex)
   H2O [cytoplasm] + GTP [cytoplasm] + YLL053C_COP_coated [cytoplasm] -> H+ [cytoplasm] + phosphate [cytoplasm] + GDP [cytoplasm] + YLL053C [Golgi]

6359. YLL053C mature LDSV Arf1p Sec3p Sec5p Sec6p Sec8p Sec10p Sec15p Exo70p Exo84p Sec4p Chc1p Clc1p (YLL053C_LDSV_sec_Arf1p_Sec3p_Sec5p_Sec6p_Sec8p_Sec10p_Sec15p_Exo70p_Exo84p_Sec4p_Chc1p_Clc1p_complex)
   H2O [cytoplasm] + GTP [cytoplasm] + YLL053C_mature [Golgi] -> H+ [cytoplasm] + phosphate [cytoplasm] + GDP [cytoplasm] + YLL053C_folding [cell envelope]

6360. r_3604_2_fwd_complex_formation
   YLL053C_folding [cell envelope] -> r_3604_2_fwd_complex [cytoplasm]

6361. r_3604_2_rvs_complex_formation
   YLL053C_folding [cell envelope] -> r_3604_2_rvs_complex [cytoplasm]

6362. Importing YLL060C into m (YLL060C_importing_m)
   YLL060C_peptide [cytoplasm] -> YLL060C_peptide [mitochondrion]

6363. export YLL060C subunit from m (YLL060C_subunit_export_m)
   YLL060C_subunit [mitochondrion] -> YLL060C_subunit [cytoplasm]

6364. YLL061W_Post_translation_PSTA_sec_BIP_NEFS_complex
   15 H2O [cytoplasm] + 15 ATP [cytoplasm] + YLL061W_translocate_3 [cytoplasm] -> 15 H+ [cytoplasm] + 15 phosphate [cytoplasm] + 15 ADP [cytoplasm] + YLL061W [endoplasmic reticulum]

6365. YLL061W_Survaliancecplx formation of misfoled protein_Yos9p_Hrd1p_Hrd3p (YLL061W_ERADL_sec_Sbh1p_Sss1p_Ssh1p_Cdc48p_Ubx2p_Ufd1p_Npl4p_complex)
   8 Ubiquitin_for_Transfer [cytoplasm] + YLL061W_misf_G5 [endoplasmic reticulum] -> 8 Ubiquitin [cytoplasm] + YLL061W_misf_G6 [cytoplasm]

6366. YLL061W_COPII_common_ERGLA_Sec12p_Sar1p_Sec23p_Sec24p_Erv29p COPII formation (YLL061W_COPII_ERGL_sec_Sec13p_Sec31p_Sec16p_Sed4p_Sec5p_Sec17p_complex)
   YLL061W_COP_coated [endoplasmic reticulum] -> YLL061W_COP_coated [cytoplasm]

6367. YLL061W_COPII_common_ERGLA_Ypt1p_Uso1p_bug1p_Bet3p_Bet5p_Trs20p_Trs23p_Trs31p_Trs33p COPII fusion (YLL061W_COPII_ERGL_sec_Ypt1p_Uso1p_bug1p_Bet3p_Bet5p_Trs20p_Trs23p_Trs31p_Trs33p_complex)
   H2O [cytoplasm] + GTP [cytoplasm] + YLL061W_COP_coated [cytoplasm] -> H+ [cytoplasm] + phosphate [cytoplasm] + GDP [cytoplasm] + YLL061W [Golgi]

6368. YLL061W mature LDSV Arf1p Sec3p Sec5p Sec6p Sec8p Sec10p Sec15p Exo70p Exo84p Sec4p Chc1p Clc1p (YLL061W_LDSV_sec_Arf1p_Sec3p_Sec5p_Sec6p_Sec8p_Sec10p_Sec15p_Exo70p_Exo84p_Sec4p_Chc1p_Clc1p_complex)
   H2O [cytoplasm] + GTP [cytoplasm] + YLL061W_mature [Golgi] -> H+ [cytoplasm] + phosphate [cytoplasm] + GDP [cytoplasm] + YLL061W_folding [cell envelope]

6369. r_1257_complex_formation
   YLL061W_folding [cell envelope] -> r_1257_complex [cytoplasm]

6370. YLR020C Signal peptidase (YLR020C_co_translation_TC_sec_SPC_complex)
   H2O [cytoplasm] + YLR020C_translocate_3 [cytoplasm] -> YLR020C [endoplasmic reticulum] + YLR020C_sp [endoplasmic reticulum]

6371. YLR020C_export sp to cytosol (YLR020C_export_sp_to_c)
   YLR020C_sp [endoplasmic reticulum] -> YLR020C_sp [cytoplasm]

6372. YLR020C_Survaliancecplx formation of misfoled protein_Yos9p_Hrd1p_Hrd3p (YLR020C_ERADL_sec_Sbh1p_Sss1p_Ssh1p_Cdc48p_Ubx2p_Ufd1p_Npl4p_complex)
   8 Ubiquitin_for_Transfer [cytoplasm] + YLR020C_misf_G5 [endoplasmic reticulum] -> 8 Ubiquitin [cytoplasm] + YLR020C_misf_G6 [cytoplasm]

6373. YLR020C_COPII_common_ERGLA_Sec12p_Sar1p_Sec23p_Sec24p_Erv29p COPII formation (YLR020C_COPII_ERGL_sec_Sec13p_Sec31p_Sec16p_Sed4p_Sec5p_Sec17p_complex)
   YLR020C_COP_coated [endoplasmic reticulum] -> YLR020C_COP_coated [cytoplasm]

6374. YLR020C_COPII_common_ERGLA_Ypt1p_Uso1p_bug1p_Bet3p_Bet5p_Trs20p_Trs23p_Trs31p_Trs33p COPII fusion (YLR020C_COPII_ERGL_sec_Ypt1p_Uso1p_bug1p_Bet3p_Bet5p_Trs20p_Trs23p_Trs31p_Trs33p_complex)
   H2O [cytoplasm] + GTP [cytoplasm] + YLR020C_COP_coated [cytoplasm] -> H+ [cytoplasm] + phosphate [cytoplasm] + GDP [cytoplasm] + YLR020C [Golgi]

6375. YLR020C mature LDSV Arf1p Sec3p Sec5p Sec6p Sec8p Sec10p Sec15p Exo70p Exo84p Sec4p Chc1p Clc1p (YLR020C_LDSV_sec_Arf1p_Sec3p_Sec5p_Sec6p_Sec8p_Sec10p_Sec15p_Exo70p_Exo84p_Sec4p_Chc1p_Clc1p_complex)
   H2O [cytoplasm] + GTP [cytoplasm] + YLR020C_mature [Golgi] -> H+ [cytoplasm] + phosphate [cytoplasm] + GDP [cytoplasm] + YLR020C_folding [cell envelope]

6376. r_3262_complex_formation
   YLR020C_folding [cell envelope] -> r_3262_complex [cytoplasm]

6377. r_3263_complex_formation
   YLR020C_folding [cell envelope] -> r_3263_complex [cytoplasm]

6378. YLR038C_Post_translation_PSTA_sec_BIP_NEFS_complex
   2 H2O [cytoplasm] + 2 ATP [cytoplasm] + YLR038C_translocate_3 [cytoplasm] -> 2 H+ [cytoplasm] + 2 phosphate [cytoplasm] + 2 ADP [cytoplasm] + YLR038C [endoplasmic reticulum]

6379. YLR038C_DSB_Survaliancecplx formation of misfoled protein_Yos9p_Hrd1p_Hrd3p (YLR038C_ERADL_sec_Sbh1p_Sss1p_Ssh1p_Cdc48p_Ubx2p_Ufd1p_Npl4p_complex)
   8 Ubiquitin_for_Transfer [cytoplasm] + YLR038C_DSB_misf_G5 [endoplasmic reticulum] -> 8 Ubiquitin [cytoplasm] + YLR038C_DSB_misf_G6 [cytoplasm]

6380. YLR038C_DSB_COPII_common_ERGLA_Sec12p_Sar1p_Sec23p_Sec24p_Erv29p COPII formation (YLR038C_COPII_ERGL_sec_Sec13p_Sec31p_Sec16p_Sed4p_Sec5p_Sec17p_complex)
   YLR038C_DSB_COP_coated [endoplasmic reticulum] -> YLR038C_DSB_COP_coated [cytoplasm]

6381. YLR038C_DSB_COPII_common_ERGLA_Ypt1p_Uso1p_bug1p_Bet3p_Bet5p_Trs20p_Trs23p_Trs31p_Trs33p COPII fusion (YLR038C_COPII_ERGL_sec_Ypt1p_Uso1p_bug1p_Bet3p_Bet5p_Trs20p_Trs23p_Trs31p_Trs33p_complex)
   H2O [cytoplasm] + GTP [cytoplasm] + YLR038C_DSB_COP_coated [cytoplasm] -> H+ [cytoplasm] + phosphate [cytoplasm] + GDP [cytoplasm] + YLR038C_DSB [Golgi]

6382. YLR038C DSB mature transportFromGolgiToOthercompartment (YLR038C_transportFromGolgiToOthercompartment)
   YLR038C_DSB_mature [Golgi] -> YLR038C_folding [mitochondrion]

6383. YLR043C_Post_translation_PSTA_sec_BIP_NEFS_complex
   3 H2O [cytoplasm] + 3 ATP [cytoplasm] + YLR043C_translocate_3 [cytoplasm] -> 3 H+ [cytoplasm] + 3 phosphate [cytoplasm] + 3 ADP [cytoplasm] + YLR043C [endoplasmic reticulum]

6384. YLR043C_DSB_Survaliancecplx formation of misfoled protein_Yos9p_Hrd1p_Hrd3p (YLR043C_ERADL_sec_Sbh1p_Sss1p_Ssh1p_Cdc48p_Ubx2p_Ufd1p_Npl4p_complex)
   8 Ubiquitin_for_Transfer [cytoplasm] + YLR043C_DSB_misf_G5 [endoplasmic reticulum] -> 8 Ubiquitin [cytoplasm] + YLR043C_DSB_misf_G6 [cytoplasm]

6385. YLR043C_DSB_COPII_common_ERGLA_Sec12p_Sar1p_Sec23p_Sec24p_Erv29p COPII formation (YLR043C_COPII_ERGL_sec_Sec13p_Sec31p_Sec16p_Sed4p_Sec5p_Sec17p_complex)
   YLR043C_DSB_COP_coated [endoplasmic reticulum] -> YLR043C_DSB_COP_coated [cytoplasm]

6386. YLR043C_DSB_COPII_common_ERGLA_Ypt1p_Uso1p_bug1p_Bet3p_Bet5p_Trs20p_Trs23p_Trs31p_Trs33p COPII fusion (YLR043C_COPII_ERGL_sec_Ypt1p_Uso1p_bug1p_Bet3p_Bet5p_Trs20p_Trs23p_Trs31p_Trs33p_complex)
   H2O [cytoplasm] + GTP [cytoplasm] + YLR043C_DSB_COP_coated [cytoplasm] -> H+ [cytoplasm] + phosphate [cytoplasm] + GDP [cytoplasm] + YLR043C_DSB [Golgi]

6387. YLR043C DSB mature transportFromGolgiToOthercompartment (YLR043C_transportFromGolgiToOthercompartment)
   YLR043C_DSB_mature [Golgi] -> YLR043C_folding [Golgi membrane]

6388. r_0552_2_complex_formation
   YLR043C_folding [Golgi membrane] + 2 YLR109W_folding [cytoplasm] -> r_0552_2_complex [cytoplasm]

6389. r_0883_2_complex_formation
   YLR043C_folding [Golgi membrane] + 2 YPR167C_folding [cytoplasm] -> r_0883_2_complex [cytoplasm]

6390. YLR047C_Post_translation_PSTA_sec_BIP_NEFS_complex
   17 H2O [cytoplasm] + 17 ATP [cytoplasm] + YLR047C_translocate_3 [cytoplasm] -> 17 H+ [cytoplasm] + 17 phosphate [cytoplasm] + 17 ADP [cytoplasm] + YLR047C [endoplasmic reticulum]

6391. YLR047C_M9_Survaliancecplx formation of misfoled protein_Yos9p_Hrd1p_Hrd3p (YLR047C_ERADL_sec_Sbh1p_Sss1p_Ssh1p_Cdc48p_Ubx2p_Ufd1p_Npl4p_complex)
   8 Ubiquitin_for_Transfer [cytoplasm] + YLR047C_M9_misf_G5 [endoplasmic reticulum] -> 8 Ubiquitin [cytoplasm] + YLR047C_M9_misf_G6 [cytoplasm]

6392. YLR047C M9 ERAD sec Dsk2p Rad23p Png1p Uba1p complex (YLR047C_ERAD7A_sec_Dsk2p_Rad23p_Png1p_Uba1p_complex)
   YLR047C_M9_misf_G6 [cytoplasm] -> 6 N-acetyl-alpha-D-glucosamine 1-phosphate [cytoplasm] + 21 D-mannose [endoplasmic reticulum] + YLR047C_misfolding [cytoplasm]

6393. YLR047C_M8_COPII_common_ERGLA_Sec12p_Sar1p_Sec23p_Sec24p_Erv29p COPII formation (YLR047C_COPII_ERGL_sec_Sec13p_Sec31p_Sec16p_Sed4p_Sec5p_Sec17p_complex)
   YLR047C_M8_COP_coated [endoplasmic reticulum] -> YLR047C_M8_COP_coated [cytoplasm]

6394. YLR047C_M8_COPII_common_ERGLA_Ypt1p_Uso1p_bug1p_Bet3p_Bet5p_Trs20p_Trs23p_Trs31p_Trs33p COPII fusion (YLR047C_COPII_ERGL_sec_Ypt1p_Uso1p_bug1p_Bet3p_Bet5p_Trs20p_Trs23p_Trs31p_Trs33p_complex)
   H2O [cytoplasm] + GTP [cytoplasm] + YLR047C_M8_COP_coated [cytoplasm] -> H+ [cytoplasm] + phosphate [cytoplasm] + GDP [cytoplasm] + YLR047C_M8 [Golgi]

6395. YLR047C M8 GNG G4 mature CPYI Gga1p Gga2p Arf1p Apl4p Apl2p Apm1p Aps1p Chc1p Clc1p Pep12p Vps45p Vps5p Swa2p (YLR047C_CPYI_sec_Gga1p_Gga2p_Arf1p_Apl4p_Apl2p_Apm1p_Aps1p_Chc1p_Clc1p_Pep12p_Vps45p_Vps5p_Swa2p_complex)
   4 H2O [cytoplasm] + 4 GTP [cytoplasm] + YLR047C_M8_GNG_G4_mature [Golgi] -> 4 H+ [cytoplasm] + 4 phosphate [cytoplasm] + 4 GDP [cytoplasm] + YLR047C_M8_GNG_G4_mature_CPY_G1 [vacuole]

6396. YLR047C M8 GNG G4 mature CPYII Vps4p Vps27p Apl6p Aps3p Apm3p Apl5p Vam3p (YLR047C_CPYII_sec_Vps4p_Vps27p_Apl6p_Aps3p_Apm3p_Apl5p_Vam3p_complex)
   H2O [cytoplasm] + ATP [cytoplasm] + YLR047C_M8_GNG_G4_mature_CPY_G1 [vacuole] -> H+ [cytoplasm] + phosphate [cytoplasm] + ADP [cytoplasm] + YLR047C_folding [vacuole]

6397. r_4275_1_fwd_complex_formation
   YLR047C_folding [vacuole] -> r_4275_1_fwd_complex [cytoplasm]

6398. r_4275_1_rvs_complex_formation
   YLR047C_folding [vacuole] -> r_4275_1_rvs_complex [cytoplasm]

6399. YLR056W_Post_translation_PSTA_sec_BIP_NEFS_complex
   9 H2O [cytoplasm] + 9 ATP [cytoplasm] + YLR056W_translocate_3 [cytoplasm] -> 9 H+ [cytoplasm] + 9 phosphate [cytoplasm] + 9 ADP [cytoplasm] + YLR056W [endoplasmic reticulum]

6400. YLR056W_ERADM_sec_Sbh1p_Sss1p_Ssh1p_Cdc48p_Ubx2p_Ufd1p_Npl4p_complex
   8 Ubiquitin_for_Transfer [cytoplasm] + YLR056W_misf_G5 [endoplasmic reticulum] -> 8 Ubiquitin [cytoplasm] + YLR056W_misf_G6 [cytoplasm]

6401. YLR056W_COPII_common_ERGLA_Sec12p_Sar1p_Sec23p_Sec24p_Erv29p COPII formation (YLR056W_COPII_ERGL_sec_Sec13p_Sec31p_Sec16p_Sed4p_Sec5p_Sec17p_complex)
   YLR056W_COP_coated [endoplasmic reticulum] -> YLR056W_COP_coated [cytoplasm]

6402. YLR056W_COPII_common_ERGLA_Ypt1p_Uso1p_bug1p_Bet3p_Bet5p_Trs20p_Trs23p_Trs31p_Trs33p COPII fusion (YLR056W_COPII_ERGL_sec_Ypt1p_Uso1p_bug1p_Bet3p_Bet5p_Trs20p_Trs23p_Trs31p_Trs33p_complex)
   H2O [cytoplasm] + GTP [cytoplasm] + YLR056W_COP_coated [cytoplasm] -> H+ [cytoplasm] + phosphate [cytoplasm] + GDP [cytoplasm] + YLR056W [Golgi]

6403. YLR056W mature GLER COPI formation Arf1p Gea1p Gea2p Rer1p Erd2p Cop1p Sec26p Sec27p Sec21p Ret2p Sec28p Ret3p (YLR056W_GLER_COPI_formation_sec_Arf1p_Gea1p_Gea2p_Rer1p_Erd2p_Cop1p_Sec26p_Sec27p_Sec21p_Ret2p_Sec28p_Ret3p_complex)
   2 H2O [cytoplasm] + 2 GTP [cytoplasm] + YLR056W_mature [Golgi] -> 2 H+ [cytoplasm] + 2 phosphate [cytoplasm] + 2 GDP [cytoplasm] + YLR056W_mature_COPI_G1 [cytoplasm]

6404. YLR056W mature GLER COPI uncoating and fission Rer1p Ret2p Cop1p Sec27p Sec21p Bet1p (YLR056W_GLER_COPI_uncoating_and_fission_sec_Rer1p_Ret2p_Cop1p_Sec27p_Sec21p_Bet1p_complex)
   YLR056W_mature_COPI_G1 [cytoplasm] -> YLR056W_mature [endoplasmic reticulum]

6405. YLR056W_mature_GLER3_final demand (YLR056W_GLER3_Final_demand)
   YLR056W_mature [endoplasmic reticulum] -> YLR056W_folding [endoplasmic reticulum membrane]

6406. r_0242_complex_formation
   YLR056W_folding [endoplasmic reticulum membrane] -> r_0242_complex [cytoplasm]

6407. YLR057W Signal peptidase (YLR057W_co_translation_TC_sec_SPC_complex)
   H2O [cytoplasm] + YLR057W_translocate_3 [cytoplasm] -> YLR057W [endoplasmic reticulum] + YLR057W_sp [endoplasmic reticulum]

6408. YLR057W_export sp to cytosol (YLR057W_export_sp_to_c)
   YLR057W_sp [endoplasmic reticulum] -> YLR057W_sp [cytoplasm]

6409. YLR057W_DSB_M9_Survaliancecplx formation of misfoled protein_Yos9p_Hrd1p_Hrd3p (YLR057W_ERADL_sec_Sbh1p_Sss1p_Ssh1p_Cdc48p_Ubx2p_Ufd1p_Npl4p_complex)
   8 Ubiquitin_for_Transfer [cytoplasm] + YLR057W_DSB_M9_misf_G5 [endoplasmic reticulum] -> 8 Ubiquitin [cytoplasm] + YLR057W_DSB_M9_misf_G6 [cytoplasm]

6410. YLR057W DSB M9 ERAD sec Dsk2p Rad23p Png1p Uba1p complex (YLR057W_ERAD7A_sec_Dsk2p_Rad23p_Png1p_Uba1p_complex)
   YLR057W_DSB_M9_misf_G6 [cytoplasm] -> 2 N-acetyl-alpha-D-glucosamine 1-phosphate [cytoplasm] + 7 D-mannose [endoplasmic reticulum] + YLR057W_misfolding [cytoplasm]

6411. YLR057W_DSB_M8_COPII_common_ERGLA_Sec12p_Sar1p_Sec23p_Sec24p_Erv29p COPII formation (YLR057W_COPII_ERGL_sec_Sec13p_Sec31p_Sec16p_Sed4p_Sec5p_Sec17p_complex)
   YLR057W_DSB_M8_COP_coated [endoplasmic reticulum] -> YLR057W_DSB_M8_COP_coated [cytoplasm]

6412. YLR057W_DSB_M8_COPII_common_ERGLA_Ypt1p_Uso1p_bug1p_Bet3p_Bet5p_Trs20p_Trs23p_Trs31p_Trs33p COPII fusion (YLR057W_COPII_ERGL_sec_Ypt1p_Uso1p_bug1p_Bet3p_Bet5p_Trs20p_Trs23p_Trs31p_Trs33p_complex)
   H2O [cytoplasm] + GTP [cytoplasm] + YLR057W_DSB_M8_COP_coated [cytoplasm] -> H+ [cytoplasm] + phosphate [cytoplasm] + GDP [cytoplasm] + YLR057W_DSB_M8 [Golgi]

6413. YLR057W DSB M8 GNG G4 mature transportFromGolgiToOthercompartment (YLR057W_transportFromGolgiToOthercompartment)
   YLR057W_DSB_M8_GNG_G4_mature [Golgi] -> YLR057W_folding [Golgi membrane]

6414. r_4271_2_fwd_complex_formation
   YLR057W_folding [Golgi membrane] -> r_4271_2_fwd_complex [cytoplasm]

6415. r_4271_2_rvs_complex_formation
   YLR057W_folding [Golgi membrane] -> r_4271_2_rvs_complex [cytoplasm]

6416. r_4272_2_fwd_complex_formation
   YLR057W_folding [Golgi membrane] -> r_4272_2_fwd_complex [cytoplasm]

6417. r_4272_2_rvs_complex_formation
   YLR057W_folding [Golgi membrane] -> r_4272_2_rvs_complex [cytoplasm]

6418. YLR081W_Post_translation_PSTA_sec_BIP_NEFS_complex
   14 H2O [cytoplasm] + 14 ATP [cytoplasm] + YLR081W_translocate_3 [cytoplasm] -> 14 H+ [cytoplasm] + 14 phosphate [cytoplasm] + 14 ADP [cytoplasm] + YLR081W [endoplasmic reticulum]

6419. YLR081W_Survaliancecplx formation of misfoled protein_Yos9p_Hrd1p_Hrd3p (YLR081W_ERADL_sec_Sbh1p_Sss1p_Ssh1p_Cdc48p_Ubx2p_Ufd1p_Npl4p_complex)
   8 Ubiquitin_for_Transfer [cytoplasm] + YLR081W_misf_G5 [endoplasmic reticulum] -> 8 Ubiquitin [cytoplasm] + YLR081W_misf_G6 [cytoplasm]

6420. YLR081W_COPII_common_ERGLA_Sec12p_Sar1p_Sec23p_Sec24p_Erv29p COPII formation (YLR081W_COPII_ERGL_sec_Sec13p_Sec31p_Sec16p_Sed4p_Sec5p_Sec17p_complex)
   YLR081W_COP_coated [endoplasmic reticulum] -> YLR081W_COP_coated [cytoplasm]

6421. YLR081W_COPII_common_ERGLA_Ypt1p_Uso1p_bug1p_Bet3p_Bet5p_Trs20p_Trs23p_Trs31p_Trs33p COPII fusion (YLR081W_COPII_ERGL_sec_Ypt1p_Uso1p_bug1p_Bet3p_Bet5p_Trs20p_Trs23p_Trs31p_Trs33p_complex)
   H2O [cytoplasm] + GTP [cytoplasm] + YLR081W_COP_coated [cytoplasm] -> H+ [cytoplasm] + phosphate [cytoplasm] + GDP [cytoplasm] + YLR081W [Golgi]

6422. YLR081W mature LDSV Arf1p Sec3p Sec5p Sec6p Sec8p Sec10p Sec15p Exo70p Exo84p Sec4p Chc1p Clc1p (YLR081W_LDSV_sec_Arf1p_Sec3p_Sec5p_Sec6p_Sec8p_Sec10p_Sec15p_Exo70p_Exo84p_Sec4p_Chc1p_Clc1p_complex)
   H2O [cytoplasm] + GTP [cytoplasm] + YLR081W_mature [Golgi] -> H+ [cytoplasm] + phosphate [cytoplasm] + GDP [cytoplasm] + YLR081W_folding [cell envelope]

6423. r_1135_4_complex_formation
   YLR081W_folding [cell envelope] -> r_1135_4_complex [cytoplasm]

6424. r_1166_16_complex_formation
   YLR081W_folding [cell envelope] -> r_1166_16_complex [cytoplasm]

6425. Importing YLR089C into m (YLR089C_importing_m)
   YLR089C_peptide [cytoplasm] -> YLR089C_peptide [mitochondrion]

6426. export YLR089C subunit from m (YLR089C_subunit_export_m)
   YLR089C_subunit [mitochondrion] -> YLR089C_subunit [cytoplasm]

6427. YLR092W_Post_translation_PSTA_sec_BIP_NEFS_complex
   22 H2O [cytoplasm] + 22 ATP [cytoplasm] + YLR092W_translocate_3 [cytoplasm] -> 22 H+ [cytoplasm] + 22 phosphate [cytoplasm] + 22 ADP [cytoplasm] + YLR092W [endoplasmic reticulum]

6428. YLR092W_Survaliancecplx formation of misfoled protein_Yos9p_Hrd1p_Hrd3p (YLR092W_ERADL_sec_Sbh1p_Sss1p_Ssh1p_Cdc48p_Ubx2p_Ufd1p_Npl4p_complex)
   8 Ubiquitin_for_Transfer [cytoplasm] + YLR092W_misf_G5 [endoplasmic reticulum] -> 8 Ubiquitin [cytoplasm] + YLR092W_misf_G6 [cytoplasm]

6429. YLR092W_COPII_common_ERGLA_Sec12p_Sar1p_Sec23p_Sec24p_Erv29p COPII formation (YLR092W_COPII_ERGL_sec_Sec13p_Sec31p_Sec16p_Sed4p_Sec5p_Sec17p_complex)
   YLR092W_COP_coated [endoplasmic reticulum] -> YLR092W_COP_coated [cytoplasm]

6430. YLR092W_COPII_common_ERGLA_Ypt1p_Uso1p_bug1p_Bet3p_Bet5p_Trs20p_Trs23p_Trs31p_Trs33p COPII fusion (YLR092W_COPII_ERGL_sec_Ypt1p_Uso1p_bug1p_Bet3p_Bet5p_Trs20p_Trs23p_Trs31p_Trs33p_complex)
   H2O [cytoplasm] + GTP [cytoplasm] + YLR092W_COP_coated [cytoplasm] -> H+ [cytoplasm] + phosphate [cytoplasm] + GDP [cytoplasm] + YLR092W [Golgi]

6431. YLR092W mature LDSV Arf1p Sec3p Sec5p Sec6p Sec8p Sec10p Sec15p Exo70p Exo84p Sec4p Chc1p Clc1p (YLR092W_LDSV_sec_Arf1p_Sec3p_Sec5p_Sec6p_Sec8p_Sec10p_Sec15p_Exo70p_Exo84p_Sec4p_Chc1p_Clc1p_complex)
   H2O [cytoplasm] + GTP [cytoplasm] + YLR092W_mature [Golgi] -> H+ [cytoplasm] + phosphate [cytoplasm] + GDP [cytoplasm] + YLR092W_folding [cell envelope]

6432. r_1266_2_complex_formation
   YLR092W_folding [cell envelope] -> r_1266_2_complex [cytoplasm]

6433. YLR100W_Post_translation_PSTA_sec_BIP_NEFS_complex
   9 H2O [cytoplasm] + 9 ATP [cytoplasm] + YLR100W_translocate_3 [cytoplasm] -> 9 H+ [cytoplasm] + 9 phosphate [cytoplasm] + 9 ADP [cytoplasm] + YLR100W [endoplasmic reticulum]

6434. YLR100W_Survaliancecplx formation of misfoled protein_Yos9p_Hrd1p_Hrd3p (YLR100W_ERADL_sec_Sbh1p_Sss1p_Ssh1p_Cdc48p_Ubx2p_Ufd1p_Npl4p_complex)
   8 Ubiquitin_for_Transfer [cytoplasm] + YLR100W_misf_G5 [endoplasmic reticulum] -> 8 Ubiquitin [cytoplasm] + YLR100W_misf_G6 [cytoplasm]

6435. YLR100W_COPII_common_ERGLA_Sec12p_Sar1p_Sec23p_Sec24p_Erv29p COPII formation (YLR100W_COPII_ERGL_sec_Sec13p_Sec31p_Sec16p_Sed4p_Sec5p_Sec17p_complex)
   YLR100W_COP_coated [endoplasmic reticulum] -> YLR100W_COP_coated [cytoplasm]

6436. YLR100W_COPII_common_ERGLA_Ypt1p_Uso1p_bug1p_Bet3p_Bet5p_Trs20p_Trs23p_Trs31p_Trs33p COPII fusion (YLR100W_COPII_ERGL_sec_Ypt1p_Uso1p_bug1p_Bet3p_Bet5p_Trs20p_Trs23p_Trs31p_Trs33p_complex)
   H2O [cytoplasm] + GTP [cytoplasm] + YLR100W_COP_coated [cytoplasm] -> H+ [cytoplasm] + phosphate [cytoplasm] + GDP [cytoplasm] + YLR100W [Golgi]

6437. YLR100W mature GLER COPI formation Arf1p Gea1p Gea2p Rer1p Erd2p Cop1p Sec26p Sec27p Sec21p Ret2p Sec28p Ret3p (YLR100W_GLER_COPI_formation_sec_Arf1p_Gea1p_Gea2p_Rer1p_Erd2p_Cop1p_Sec26p_Sec27p_Sec21p_Ret2p_Sec28p_Ret3p_complex)
   2 H2O [cytoplasm] + 2 GTP [cytoplasm] + YLR100W_mature [Golgi] -> 2 H+ [cytoplasm] + 2 phosphate [cytoplasm] + 2 GDP [cytoplasm] + YLR100W_mature_COPI_G1 [cytoplasm]

6438. YLR100W mature GLER COPI uncoating and fission Rer1p Ret2p Cop1p Sec27p Sec21p Bet1p (YLR100W_GLER_COPI_uncoating_and_fission_sec_Rer1p_Ret2p_Cop1p_Sec27p_Sec21p_Bet1p_complex)
   YLR100W_mature_COPI_G1 [cytoplasm] -> YLR100W_mature [endoplasmic reticulum]

6439. YLR100W_mature_GLER3_final demand (YLR100W_GLER3_Final_demand)
   YLR100W_mature [endoplasmic reticulum] -> YLR100W_folding [endoplasmic reticulum membrane]

6440. r_0236_complex_formation
   YLR100W_folding [endoplasmic reticulum membrane] -> r_0236_complex [cytoplasm]

6441. r_0237_complex_formation
   YLR100W_folding [endoplasmic reticulum membrane] -> r_0237_complex [cytoplasm]

6442. YLR109W_Post_translation_PSTA_sec_BIP_NEFS_complex
   4 H2O [cytoplasm] + 4 ATP [cytoplasm] + YLR109W_translocate_3 [cytoplasm] -> 4 H+ [cytoplasm] + 4 phosphate [cytoplasm] + 4 ADP [cytoplasm] + YLR109W [endoplasmic reticulum]

6443. YLR109W_DSB_Survaliancecplx formation of misfoled protein_Yos9p_Hrd1p_Hrd3p (YLR109W_ERADL_sec_Sbh1p_Sss1p_Ssh1p_Cdc48p_Ubx2p_Ufd1p_Npl4p_complex)
   8 Ubiquitin_for_Transfer [cytoplasm] + YLR109W_DSB_misf_G5 [endoplasmic reticulum] -> 8 Ubiquitin [cytoplasm] + YLR109W_DSB_misf_G6 [cytoplasm]

6444. YLR109W_DSB_COPII_common_ERGLA_Sec12p_Sar1p_Sec23p_Sec24p_Erv29p COPII formation (YLR109W_COPII_ERGL_sec_Sec13p_Sec31p_Sec16p_Sed4p_Sec5p_Sec17p_complex)
   YLR109W_DSB_COP_coated [endoplasmic reticulum] -> YLR109W_DSB_COP_coated [cytoplasm]

6445. YLR109W_DSB_COPII_common_ERGLA_Ypt1p_Uso1p_bug1p_Bet3p_Bet5p_Trs20p_Trs23p_Trs31p_Trs33p COPII fusion (YLR109W_COPII_ERGL_sec_Ypt1p_Uso1p_bug1p_Bet3p_Bet5p_Trs20p_Trs23p_Trs31p_Trs33p_complex)
   H2O [cytoplasm] + GTP [cytoplasm] + YLR109W_DSB_COP_coated [cytoplasm] -> H+ [cytoplasm] + phosphate [cytoplasm] + GDP [cytoplasm] + YLR109W_DSB [Golgi]

6446. YLR109W DSB mature transportFromGolgiToOthercompartment (YLR109W_transportFromGolgiToOthercompartment)
   YLR109W_DSB_mature [Golgi] -> YLR109W_folding [cytoplasm]

6447. YLR130C Signal peptidase (YLR130C_co_translation_TC_sec_SPC_complex)
   H2O [cytoplasm] + YLR130C_translocate_3 [cytoplasm] -> YLR130C [endoplasmic reticulum] + YLR130C_sp [endoplasmic reticulum]

6448. YLR130C_export sp to cytosol (YLR130C_export_sp_to_c)
   YLR130C_sp [endoplasmic reticulum] -> YLR130C_sp [cytoplasm]

6449. YLR130C_Survaliancecplx formation of misfoled protein_Yos9p_Hrd1p_Hrd3p (YLR130C_ERADL_sec_Sbh1p_Sss1p_Ssh1p_Cdc48p_Ubx2p_Ufd1p_Npl4p_complex)
   8 Ubiquitin_for_Transfer [cytoplasm] + YLR130C_misf_G5 [endoplasmic reticulum] -> 8 Ubiquitin [cytoplasm] + YLR130C_misf_G6 [cytoplasm]

6450. YLR130C_COPII_common_ERGLA_Sec12p_Sar1p_Sec23p_Sec24p_Erv29p COPII formation (YLR130C_COPII_ERGL_sec_Sec13p_Sec31p_Sec16p_Sed4p_Sec5p_Sec17p_complex)
   YLR130C_COP_coated [endoplasmic reticulum] -> YLR130C_COP_coated [cytoplasm]

6451. YLR130C_COPII_common_ERGLA_Ypt1p_Uso1p_bug1p_Bet3p_Bet5p_Trs20p_Trs23p_Trs31p_Trs33p COPII fusion (YLR130C_COPII_ERGL_sec_Ypt1p_Uso1p_bug1p_Bet3p_Bet5p_Trs20p_Trs23p_Trs31p_Trs33p_complex)
   H2O [cytoplasm] + GTP [cytoplasm] + YLR130C_COP_coated [cytoplasm] -> H+ [cytoplasm] + phosphate [cytoplasm] + GDP [cytoplasm] + YLR130C [Golgi]

6452. YLR130C mature LDSV Arf1p Sec3p Sec5p Sec6p Sec8p Sec10p Sec15p Exo70p Exo84p Sec4p Chc1p Clc1p (YLR130C_LDSV_sec_Arf1p_Sec3p_Sec5p_Sec6p_Sec8p_Sec10p_Sec15p_Exo70p_Exo84p_Sec4p_Chc1p_Clc1p_complex)
   H2O [cytoplasm] + GTP [cytoplasm] + YLR130C_mature [Golgi] -> H+ [cytoplasm] + phosphate [cytoplasm] + GDP [cytoplasm] + YLR130C_folding [cell envelope]

6453. r_4591_2_fwd_complex_formation
   YLR130C_folding [cell envelope] -> r_4591_2_fwd_complex [cytoplasm]

6454. r_4591_2_rvs_complex_formation
   YLR130C_folding [cell envelope] -> r_4591_2_rvs_complex [cytoplasm]

6455. YLR138W_Post_translation_PSTA_sec_BIP_NEFS_complex
   25 H2O [cytoplasm] + 25 ATP [cytoplasm] + YLR138W_translocate_3 [cytoplasm] -> 25 H+ [cytoplasm] + 25 phosphate [cytoplasm] + 25 ADP [cytoplasm] + YLR138W [endoplasmic reticulum]

6456. YLR138W_Survaliancecplx formation of misfoled protein_Yos9p_Hrd1p_Hrd3p (YLR138W_ERADL_sec_Sbh1p_Sss1p_Ssh1p_Cdc48p_Ubx2p_Ufd1p_Npl4p_complex)
   8 Ubiquitin_for_Transfer [cytoplasm] + YLR138W_misf_G5 [endoplasmic reticulum] -> 8 Ubiquitin [cytoplasm] + YLR138W_misf_G6 [cytoplasm]

6457. YLR138W_COPII_common_ERGLA_Sec12p_Sar1p_Sec23p_Sec24p_Erv29p COPII formation (YLR138W_COPII_ERGL_sec_Sec13p_Sec31p_Sec16p_Sed4p_Sec5p_Sec17p_complex)
   YLR138W_COP_coated [endoplasmic reticulum] -> YLR138W_COP_coated [cytoplasm]